AGORA2 Enterococcus faecalis UAA903: genome-scale metabolic model of Enterococcus faecalis UAA903 (version 2.01)
AGORA2 reconstructs the metabolism of human-associated microbes: drafts from KBase/ModelSEED refined with the DEMETER pipeline (Heinken et al. 2023, PMID 36658342).

The model has 1244 reactions, 1070 metabolites and 779 genes. Metabolites by compartment: cytosol 903, extracellular space 167.

Subsystems (reactions, genes):
- Exchange/demand reaction: 183, 117
- Transport, extracellular: 173, 179
- Glycerophospholipid metabolism: 157, 22
- Fatty acid synthesis: 109, 6
- Nucleotide interconversion: 70, 35
- Cell wall biosynthesis: 64, 31
- Glycolysis/gluconeogenesis: 30, 35
- Ubiquinone and other terpenoid-quinone biosynthesis: 24, 11
- Folate metabolism: 22, 15
- Pyrimidine synthesis: 22, 16
- Pentose phosphate pathway: 21, 17
- Pyruvate metabolism: 20, 24
- Peptide metabolism: 18, 2
- Valine, leucine, and isoleucine metabolism: 16, 8
- Pyrimidine catabolism: 16, 12
- Arginine and proline metabolism: 15, 19
- Purine catabolism: 12, 12
- Methionine and cysteine metabolism: 12, 17
- Glycine, serine, alanine, and threonine metabolism: 12, 10
- Terpenoid backbone biosynthesis: 12, 6
- Vitamin B12 metabolism: 11, 1
- Aminosugar metabolism: 11, 14
- Purine synthesis: 11, 13
- Reactions with no subsystem: 11, 10
- Phenylalanine metabolism: 11, 13
- NAD metabolism: 11, 9
- Starch and sucrose metabolism: 10, 11
- Inositol phosphate metabolism: 9, 6
- CoA synthesis: 9, 10
- Thiamine metabolism: 9, 11
- Galactose metabolism: 8, 13
- Lysine metabolism: 7, 6
- Glutamate metabolism: 7, 8
- Heme synthesis: 7, 1
- Fructose and mannose metabolism: 7, 6
- Alanine and aspartate metabolism: 6, 7
- Drug metabolism: 6, 7
- Vitamin B2 metabolism: 6, 7
- Tyrosine metabolism: 5, 7
- Pentose and glucuronate interconversions: 5, 7
- Squalene and cholesterol synthesis: 5, 5
- Propanoate metabolism: 4, 4
- Nucleotide salvage pathway: 4, 5
- Glutathione metabolism: 4, 4
- Citric acid cycle: 4, 6
- Cholesterol metabolism: 4, 5
- Urea cycle: 4, 2
- Vitamin B6 metabolism: 3, 2
- Fatty acid oxidation: 3, 5
- Butanoate metabolism: 3, 2
- Biotin metabolism: 3, 4
- Plant polysaccharide degradation: 3, 0
- Glyoxylate and dicarboxylate metabolism: 3, 2
- ROS detoxification: 3, 3
- Nucleotide sugar metabolism: 2, 3
- tRNA Charging: 2, 1
- Selenoamino acid metabolism: 2, 2
- Unassigned: 2, 5
- Benzoate degradation: 1, 1
- Aminobenzoate degradation: 1, 1
- Ascorbate and aldarate metabolism: 1, 1
- Tetrahydrobiopterin metabolism: 1, 1
- Miscellaneous: 1, 0
- Biosynthesis of siderophore group nonribosomal peptides: 1, 1
- Oxidative phosphorylation: 1, 1
- Lipoate metabolism: 1, 2
- Lipopolysaccharide biosynthesis: 1, 1
- Others: 1, 1
- Sulfur metabolism: 1, 2